AGORA2 Salmonella enterica subsp enterica serovar Enteritidis str 648901 16 16: Fatty acid biosynthesis
Organism: Salmonella enterica subsp enterica serovar Enteritidis str 648901 16 16
3 reactions and 2 genes.

1. 3-Hydroxy-OPC4-CoA :NAD+ Oxidoreductase (HOPC4OR)
   3-Hydroxy-OPC4-CoA + Nicotinamide adenine dinucleotide <=> 3-Oxo-OPC4-CoA + proton + Nicotinamide adenine dinucleotide - reduced  (cytosol)
   Genes: SEEE1616_RS33930 or SEEE1616_RS44060

2. 3-Hydroxy-OPC6-CoA:NAD+ Oxidoreductase (HOPC6OR)
   3-Hydroxy-OPC6-CoA + Nicotinamide adenine dinucleotide <=> 3-Oxo-OPC6-CoA + proton + Nicotinamide adenine dinucleotide - reduced  (cytosol)
   Genes: SEEE1616_RS33930 or SEEE1616_RS44060

3. 3-Hydroxy-OPC8-CoA:NAD+ Oxidoreductase (HOPC8OR)
   3-Hydroxy-OPC8-CoA + Nicotinamide adenine dinucleotide <=> 3-Oxo-OPC8-CoA + proton + Nicotinamide adenine dinucleotide - reduced  (cytosol)
   Genes: SEEE1616_RS44060 or SEEE1616_RS33930

Genes: SEEE1616_RS33930, SEEE1616_RS44060